One subsystem of blankName (saracardoso/Metabolic_Models), a genome-scale metabolic model of Homo sapiens: 15 reactions and 13 genes.

1. MAR04592, EC 1.1.1.21
   D-xylose + H+ + NADPH ⇌ NADP+ + xylitol  (cytosol)
   Genes: AKR1B1 or AKR1B10

2. MAR04591, EC 1.1.1.15
   NAD+ + xylitol → H+ + L-xylulose + NADH  (cytosol)
   Genes: PECR or MECR
   Evidence: PMID 13373783

3. MAR04590, EC 1.1.1.10
   H+ + L-xylulose + NADPH → NADP+ + xylitol  (cytosol)
   Genes: DCXR
   Evidence: PMID 28341, 4397414, 6821187

4. MAR04593, EC 1.1.1.9
   NAD+ + xylitol → D-xylulose + H+ + NADH  (cytosol)
   Genes: SORD Closed in the default model.

5. MAR04595, EC 2.7.1.17
   ADP + D-xylulose-5-phosphate + H+ ⇌ ATP + D-xylulose  (cytosol)
   Genes: XYLB

6. MAR08342
   H+ + L-xylulose + NADH ⇌ L-arabitol + NAD+  (cytosol)

7. MAR08353
   3-dehydro-L-gulonate + H+ ⇌ CO2 + L-xylulose  (cytosol)

8. MAR08341, EC 1.1.1.21, 1.1.1.2
   H+ + L-arabinose + NADPH → L-arabitol + NADP+  (cytosol)
   Genes: AKR7A2 or AKR1B1 or AKR1A1

9. MAR08344
   glucuronate + H+ + NADPH ⇌ L-gulonate + NADP+  (endoplasmic reticulum)
   Genes: AKR1A1

10. MAR08352
   3-dehydro-L-gulonate + H+ + NADH ⇌ L-gulonate + NAD+  (cytosol)
   Genes: CRYL1

11. MAR06537, EC 1.1.1.2
   glucuronate + H+ + NADPH ⇌ L-gulonate + NADP+  (cytosol)
   Genes: AKR1A1
   Evidence: PMID 1748675

12. MAR08726
   ATP + D-ribulose → ADP + H+ + ribulose-5-phosphate  (cytosol)
   Genes: RBKS Closed in the default model.

13. MAR08727, EC 2.4.1.117
   H2O + UDP-glucuronate → D-glucuronate 1-phosphate + 2 H+ + UMP  (cytosol)
   Genes: ALG5 Closed in the default model.

14. MAR08728
   D-glucuronate 1-phosphate + H2O → glucuronate + Pi  (cytosol) Closed in the default model.

15. MAR08729, EC 4.1.1.35
   H2O + UDP-glucuronate → glucuronate + H+ + UDP  (cytosol)
   Genes: UXS1 Closed in the default model.

Genes: DCXR, PECR, MECR, AKR1B1, AKR1B10, SORD, XYLB, AKR7A2, AKR1A1, CRYL1, RBKS, ALG5, UXS1

Subsystem: Pentose and glucuronate interconversions